Pathway: RNA polymerase - Pseudomonas aeruginosa PA38182
KEGG pathway paeu03020
Organism: Pseudomonas aeruginosa PA38182 (Prokaryotes > Bacteria > other Gammaproteobacteria > Pseudomonas)
Derived from the reference map by orthology, which does not show that the pathway is active here.
Only part of this genome's gene assignments is listed here.
Class: Genetic Information Processing > Transcription

Genes:
  rpoA (BN889_04713): DNA-directed RNA polymerase subunit alpha [K03040; EC 2.7.7.6]
  rpoB_4 (BN889_04749): DNA-directed RNA polymerase subunit beta [K03043; EC 2.7.7.6]
  rpoC_2 (BN889_04745): DNA-directed RNA polymerase subunit beta' [K03046; EC 2.7.7.6]
  rpoZ (BN889_05920): DNA-directed RNA polymerase subunit omega [K03060; EC 2.7.7.6]
